One subsystem of AGORA2 Acinetobacter baumannii 48055, a genome-scale metabolic model of Acinetobacter baumannii 48055, version 2.01: 12 reactions and 24 genes.

1. Acetyl-CoA:acetoacetyl-CoA transferase, reversible, EC 2.8.3.8
   Acetoacetyl-CoA + Acetate <=> Acetoacetate + Acetyl-CoA  (cytosol)
   Genes: H670_RS0117520 and unknown gene

2. acetoin dehydrogenase complex, EC 2.3.1.190
   (R)-Acetoin + CoA + NAD+ <=> Acetaldehyde + Acetyl-CoA + H+ + NADH  (cytosol)
   Genes: H670_RS0117690 and H670_RS0117675 and H670_RS0117685 and H670_RS0117680

3. Acetyl-CoA:butyrate-CoA transferase, reversible, EC 2.8.3.8
   Acetate + Butanoyl-CoA <=> Acetyl-CoA + Butyrate  (cytosol)
   Genes: H670_RS0117520 and unknown gene

4. acyl-CoA dehydrogenase (hexanoyl-CoA), EC 1.3.8.1
   H+ + trans-Hex-2-enoyl-CoA + NADH <=> Hexanoyl-CoA (n-C6:0CoA) + NAD+  (cytosol)
   Genes: H670_RS0109440 or H670_RS0116490 or H670_RS0103230 or H670_RS0107570 or H670_RS0103515 or H670_RS0114560

5. R R butanediol dehydrogenase, EC 1.1.1.4
   R R 2 3 Butanediol + NAD+ <=> (R)-Acetoin + H+ + NADH  (cytosol)
   Genes: H670_RS0117665

6. Hydroxymethylglutaryl-CoA lyase, EC 4.1.3.4
   Hydroxymethylglutaryl-CoA => Acetoacetate + Acetyl-CoA  (cytosol)
   Genes: H670_RS0110705

7. malate decarboxylating oxidoreductase (decarboxylating), EC 1.1.1.83
   D-Malate + NAD+ => CO2 + NADH + Pyruvate  (cytosol)
   Genes: H670_RS0111765 and H670_RS0111765

8. acetoacetyl-CoA reductase reversible
   Acetoacetyl-CoA + H+ + NADPH => (S)-3-hydroxybutanoyl-CoA(4-) + NADP+  (cytosol)
   Genes: H670_RS0110635

9. (S)-3-Hydroxybutanoyl-coa[c] 3-epimerase, EC 5.1.2.3
   (S)-3-hydroxybutanoyl-CoA(4-) <=> (R)-3-hydroxybutanoyl-CoA(4-)  (cytosol)
   Genes: H670_RS0104160 or H670_RS0119550

10. (S,S)-Butane-2,3-diol:NAD+ oxidoreductase, EC 1.1.1.76
   (S,S)-2,3-Butanediol + NAD+ <=> (S)-Acetoin + H+ + NADH  (cytosol)
   Genes: H670_RS0117665 or H670_RS0117670

11. acyl-CoA dehydrogenase (butanoyl-CoA), EC 1.3.8.1
   crotonoyl-CoA(4-) + H+ + NADH <=> Butanoyl-CoA + NAD+  (cytosol)
   Genes: (H670_RS0114560 or H670_RS0103230 or H670_RS0107570 or H670_RS0103515 or H670_RS0116490 or H670_RS0109440) or (H670_RS0109400 or H670_RS0100230 or H670_RS0118355 or H670_RS0110650 or H670_RS0110590)

12. acyl-CoA dehydrogenase (butanoyl-CoA)
   Butanoyl-CoA + FAD => crotonoyl-CoA(4-) + FADH2  (cytosol)
   Genes: H670_RS0110725

Subsystem: Butanoate metabolism